Histidine metabolism in Ignicoccus hospitalis (strain KIN4/I / DSM 18386 / JCM 14125)
Subsystem of Path2Models BMID000000140692, a genome-scale metabolic model of Ignicoccus hospitalis (strain KIN4/I / DSM 18386 / JCM 14125). It holds 10 reactions and 18 genes.
The model assigns no subsystems; reactions are grouped by the KEGG pathway of their KEGG reaction, so a group may be only a fragment of its pathway. Arrows are two-way because the pipeline did not curate directions.

- ATP + 5-phosphoribosyl diphosphate <-> diphosphate(3-) + 1-(5-phospho-D-ribosyl)-ATP in the intracellular. 1-(5-phospho-D-ribosyl)-ATP:diphosphate phospho-alpha-D-ribosyl-transferase (EC 2.4.2.17), encoded by hisG [Igni_0754] or MetaCyc_GHYN_776_MONOMER.
- H(+) + diphosphate(3-) + 1-(5-phosphoribosyl)-5'-AMP <-> 1-(5-phospho-D-ribosyl)-ATP + H2O in the intracellular. Phosphoribosyl-ATP pyrophosphohydrolase (EC 3.6.1.31), encoded by hisE [Igni_0029] or MetaCyc_GHYN_31_MONOMER.
- 3-(imidazol-4-yl)-2-oxopropyl phosphate(2-) + L-glutamate <-> L-histidinol phosphate(1-) + 2-oxoglutarate in the intracellular. 5-Amino-2-oxopentanoate:2-oxoglutarate aminotransferase (EC 2.6.1.9), encoded by IGNI_RS06885 [Igni_1333] or MetaCyc_GHYN_1374_MONOMER.
- L-histidinol(1+) + phosphate <-> L-histidinol phosphate(1-) + H2O in the intracellular. L-Histidinol-phosphate phosphohydrolase (EC 3.1.3.15), encoded by MetaCyc_GHYN_828_MONOMER.
- 3-(imidazol-4-yl)-2-oxopropyl phosphate(2-) + H2O <-> D-erythro-1-(imidazol-4-yl)glycerol 3-phosphate(2-) in the intracellular. D-erythro-1-(Imidazol-4-yl)glycerol 3-phosphate hydro-lyase (EC 4.2.1.19), encoded by IGNI_RS04150 [Igni_0805] or MetaCyc_GHYN_828_MONOMER.
- H(+) + D-erythro-1-(imidazol-4-yl)glycerol 3-phosphate(2-) + 5-amino-1-(5-phospho-D-ribosyl)imidazole-4-carboxamide(2-) + L-glutamate <-> 5-[(5-phospho-1-deoxy-D-ribulos-1-ylimino)methylamino]-1-(5-phospho-D-ribosyl)imidazole-4-carboxamide + L-glutamine zwitterion in the intracellular. R04558 (EC 2.4.2.-, 4.1.3.-), encoded by hisF [Igni_0773] or hisH [Igni_0030] or MetaCyc_GHYN_32_MONOMER or MetaCyc_GHYN_795_MONOMER.
- 1-(5-phospho-D-ribosyl)-5-[(5-phospho-D-ribosylamino)methylideneamino]imidazole-4-carboxamide(4-) <-> 5-[(5-phospho-1-deoxy-D-ribulos-1-ylimino)methylamino]-1-(5-phospho-D-ribosyl)imidazole-4-carboxamide in the intracellular. N-(5'-Phospho-D-ribosylformimino)-5-amino-1- (5''-phospho-D-ribosyl)-4-imidazolecarboxamide ketol-isomerase (EC 5.3.1.16), encoded by IGNI_RS00930 [Igni_0177] or MetaCyc_GHYN_185_MONOMER.
- 1-(5-phospho-D-ribosyl)-5-[(5-phospho-D-ribosylamino)methylideneamino]imidazole-4-carboxamide(4-) <-> 1-(5-phosphoribosyl)-5'-AMP + H2O in the intracellular. 1-(5-phospho-D-ribosyl)-AMP 1,6-hydrolase (EC 3.5.4.19), encoded by hisI [Igni_0562] or MetaCyc_GHYN_580_MONOMER.
- H2O + L-histidinal + NAD(+) <-> 2 H(+) + NADH(2-) + L-histidine zwitterion in the intracellular. L-histidinal:NAD+ oxidoreductase (EC 1.1.1.23), encoded by hisD [Igni_0384] or MetaCyc_GHYN_397_MONOMER.
- H(+) + NADH(2-) + L-histidinal <-> L-histidinol(1+) + NAD(+) in the intracellular. L-Histidinol:NAD+ oxidoreductase (EC 1.1.1.23), encoded by hisD [Igni_0384] or MetaCyc_GHYN_397_MONOMER.